Chloroalkane and chloroalkene degradation in Staphylococcus sp. SM3655
Subsystem of 2807625.3 (emmamglass/PATHGENN), a genome-scale metabolic model of Staphylococcus sp. SM3655. It holds 4 reactions and 8 genes.
The model file names no subsystems; reactions are grouped by the subsystem or pathway that their identifiers have in BiGG, VMH, KEGG or MetaCyc, so a group may be only a fragment of its pathway.
Gene identifiers with a prefix, such as sam:MW1861, appear to be sequence matches in KEGG and can belong to other species.

1. Chloroacetaldehyde:NAD+ oxidoreductase (rxn03598_c), EC 1.2.1.-, 1.2.1.3
   2-Chloroethanal + H2O + NAD <-> Chloroacetic acid + NADH + 2 H+  (cytosol)
   Genes: sam:MW1861 or sau:SA0162 or sam:MW2046

2. Reduced Ferredoxin:Acetylene Oxidoreductase (Atp-Hydrolysing) (rxn06926_c), EC 1.18.6.1
   Ethyne + H2O + ATP + H+ + Reducedferredoxin <-> Ethylene + ADP + Phosphate + Oxidizedferredoxin  (cytosol)
   Genes: mfs:MFS40622_1279

3. cis-3-Chloro-2-propene-1-ol:NAD+ oxidoreductase (rxn14089_c), EC 1.1.1.1
   cis-3-Chloro-2-propene-1-ol + NAD <-> NADH + H+ + cis-3-Chloroallyl aldehyde  (cytosol)
   Genes: sah:SaurJH1_0643 or ene:ENT_01630 or sau:SA0143 or reh:H16_B1699

4. rxn06890 (rxn06890_c), EC 1.2.1.3
   cis-3-Chloroallyl aldehyde + H2O -> cis-3-Chloroacrylic acid + 3 H+  (cytosol)
   Genes: sam:MW1861 or sau:SA0162 or sam:MW2046